E. coli iJR904 (bioasp/meneco-pp): Citric Acid Cycle
Organism: an organism or community that the file does not name
10 reactions.
The model file names no subsystems; reactions are grouped by the subsystem or pathway that their identifiers have in BiGG, VMH, KEGG or MetaCyc, so a group may be only a fragment of its pathway.

1. Isocitrate dehydrogenase (NADP) (ICDHyr), EC 1.1.1.42
   Isocitrate + NADP+ <=> CO2 + 2-Oxoglutarate + NADPH  (cytosol)

2. 2-Oxogluterate dehydrogenase (AKGDH), EC 1.2.1.52, 1.2.4.2, 1.8.1.4
   2-Oxoglutarate + CoA + NAD+ => CO2 + Succinyl-CoA + NADH  (cytosol)

3. Succinyl-CoA synthetase (ADP-forming) (SUCOAS), EC 6.2.1.5
   ATP C10H12N5O13P3 + CoA + Succinate <=> ADP C10H12N5O10P2 + Succinyl-CoA + Phosphate  (cytosol)

4. Malate dehydrogenase (MDH), EC 1.1.1.299, 1.1.1.37
   mal-L + NAD+ <=> H+ + Oxaloacetate + NADH  (cytosol)

5. Citrate synthase (CS), EC 2.3.3.1, 2.3.3.16, 2.3.3.3
   Acetyl-CoA + H2O + Oxaloacetate => H+ + Citrate + CoA  (cytosol)

6. Malate dehydrogenase (ubiquinone 8 as acceptor) (MDH2)
   mal-L + Ubiquinone-8 => Ubiquinol-8 + Oxaloacetate  (cytosol)

7. Fumarate reductase (FRD2)
   Fumarate + Menaquinol 8 => Succinate + Menaquinone 8  (cytosol)

8. Malate dehydrogenase (menaquinone 8 as acceptor) (MDH3)
   mal-L + Menaquinone 8 => Menaquinol 8 + Oxaloacetate  (cytosol)

9. SUCD1i
   FAD + Succinate => FADH2 + Fumarate  (cytosol)

10. Fumarate reductase (FRD3), EC 1.3.99.1
   2-Demethylmenaquinol 8 + Fumarate => Succinate + 2-Demethylmenaquinone 8  (cytosol)